Fructose and mannose metabolism in an organism or community that the file does not name
Subsystem of Eubacterium_12 (cgj-tang/MAMBO_MCMC_run), a genome-scale metabolic model of an organism or community that the file does not name. It holds 3 reactions and 6 genes.
The model file names no subsystems; reactions are grouped by the subsystem or pathway that their identifiers have in BiGG, VMH, KEGG or MetaCyc, so a group may be only a fragment of its pathway.

1. ATP:D-fructose-1-phosphate 6-phosphotransferase (rxn01492_c0), EC 2.7.1.56
   ATP + D-fructose-1-phosphate <-> ADP + D-fructose-1,6-bisphosphate  (cytosol_0)
   Genes: unknown gene and (kb|g.26966.CDS.1847)

2. GDP:D-mannose-1-phosphate guanylyltransferase (rxn00640_c0), EC 2.7.7.22
   GDP + D-Mannose1-phosphate <-> Phosphate + H+ + GDP-mannose  (cytosol_0)
   Genes: (kb|g.26966.CDS.967) or (kb|g.26966.CDS.2011) or (kb|g.26966.CDS.2031)

3. D-Fructose 1-phosphate D-glyceraldehyde-3-phosphate-lyase (rxn01870_c0), EC 4.1.2.13
   D-fructose-1-phosphate <-> Glycerone-phosphate + D-Glyceraldehyde  (cytosol_0)
   Genes: (kb|g.26966.CDS.1802) or (kb|g.26966.CDS.1973)

Genes: kb|g.26966.CDS.1847, kb|g.26966.CDS.967, kb|g.26966.CDS.2011, kb|g.26966.CDS.2031, kb|g.26966.CDS.1802, kb|g.26966.CDS.1973